One subsystem of 2872_or_mb1_mdr_rdr_dp_mb2_lib_bz_fix (JorgeAEP/JorgeEspejel_MasterThesis), a genome-scale metabolic model of an organism or community that the file does not name: 5 reactions and 7 genes.
The model file names no subsystems; reactions are grouped by the subsystem or pathway that their identifiers have in BiGG, VMH, KEGG or MetaCyc, so a group may be only a fragment of its pathway.

1. Acetoacetyl-CoA:acetate CoA-transferase, EC 6.2.1.16
   Acetoacetate + ATP + Coenzyme A => Acetoacetyl-CoA + AMP + Diphosphate  (cytosol)
   Genes: JOKHFD_02921
   Rhea 16117, 16118; KEGG R01357; MetaNetX MNXR95136

2. Acetyl-CoA synthase (propionate), EC 6.2.1.17
   ATP + Coenzyme A + Propionate (n-C3:0) => AMP + Propanoyl-CoA + Diphosphate  (cytosol)
   Genes: JOKHFD_00232 or JOKHFD_02921 or JOKHFD_02927 or JOKHFD_03281
   MetaNetX MNXR95222

3. Propionyl-CoA carboxylase, EC 6.4.1.3
   ATP + Bicarbonate + Propanoyl-CoA => ADP + H+ + (S)-Methylmalonyl-CoA + Phosphate  (cytosol)
   Genes: JOKHFD_00798 and JOKHFD_00812
   Rhea 23720, 23721; KEGG R01859; MetaNetX MNXR103100

4. PPNDH2
   Flavin adenine dinucleotide oxidized + Propanoyl-CoA <=> Flavin adenine dinucleotide reduced + Propenoyl-CoA  (cytosol)
   Genes: JOKHFD_01389

5. (S)-Methylmalonate semialdehyde:NAD+ oxidoreductase (CoA-propanoylating), EC 1.2.1.27
   Coenzyme A + (S)-Methylmalonate semialdehyde + Nicotinamide adenine dinucleotide => CO2 + Nicotinamide adenine dinucleotide - reduced + Propanoyl-CoA  (cytosol)
   Genes: JOKHFD_01389
   Rhea 31047, 31048; KEGG R00935; MetaNetX MNXR101666

Subsystem: Propanoate metabolism